One subsystem of AGORA 1.03 Clostridium sp M62/1, a genome-scale metabolic model of Clostridium sp M62/1: 11 reactions and 11 genes.

- D-Erythrose 4-phosphate + H2O + Phosphoenolpyruvate => 2-Dehydro-3-deoxy-D-arabino-heptonate 7-phosphate + phosphate in the cytosol. 3-deoxy-D-arabino-heptulosonate 7-phosphate synthetase (EC 2.5.1.54), encoded by 411486.3.peg.1227 and 411486.3.peg.1241.
- 2-Dehydro-3-deoxy-D-arabino-heptonate 7-phosphate => 3-Dehydroquinate + phosphate in the cytosol. 3-dehydroquinate synthase (EC 4.2.3.4), encoded by 411486.3.peg.51.
- 3-Dehydroquinate => 3-Dehydroshikimate + H2O in the cytosol. 3-dehydroquinate dehydratase, irreversible (EC 4.2.1.10), encoded by 411486.3.peg.2132.
- 4-Hydroxy-2-oxopentanoate => acetaldehyde + pyruvate in the cytosol. 4-hydroxy-2-oxopentanoate aldolase (EC 4.1.2, 4.1.2.n4, 4.1.3.39), encoded by 411486.3.peg.1705.
- L-Arogenate + Oxaloacetate <=> L-aspartate(1-) + Prephenate in the cytosol. L-arogenate:2-oxoglutarate aminotransferase, encoded by 411486.3.peg.3308.
- H+ + Prephenate => CO2 + H2O + keto-phenylpyruvate in the cytosol. prephenate dehydratase (EC 4.2.1.51, 4.2.1.91), encoded by 411486.3.peg.509.
- 2-Oxoglutarate + L-phenylalanine <=> L-glutamate(1-) + keto-phenylpyruvate in the cytosol. Phenylalanine Transaminase (EC 2.6.1.1, 2.6.1.5, 2.6.1.57), encoded by 411486.3.peg.3308.
- ATP + Shikimate => ADP + H+ + Shikimate 5-phosphate in the cytosol. shikimate kinase (EC 2.7.1.71), encoded by 411486.3.peg.1727 or 411486.3.peg.3525.
- Phosphoenolpyruvate + Shikimate 5-phosphate <=> 5-O-(1-Carboxyvinyl)-3-phosphoshikimate + phosphate in the cytosol. 3-phosphoshikimate 1-carboxyvinyltransferase (EC 2.5.1.19), encoded by 411486.3.peg.3497.
- 5-O-(1-Carboxyvinyl)-3-phosphoshikimate => chorismate + phosphate in the cytosol. chorismate synthase (EC 4.2.3.5), encoded by 411486.3.peg.2339.
- chorismate => Prephenate in the cytosol. chorismate mutase (EC 5.4.99.5), encoded by 411486.3.peg.509.

Genes: 411486.3.peg.509, 411486.3.peg.2339, 411486.3.peg.1227, 411486.3.peg.1241, 411486.3.peg.51, 411486.3.peg.2132, 411486.3.peg.1705, 411486.3.peg.3308, 411486.3.peg.3497, 411486.3.peg.1727, 411486.3.peg.3525

Subsystem: Phenylalanine metabolism